A KEGG organism pathway
Organism: Legionella pneumophila subsp. pneumophila LPE509 (Prokaryotes > Bacteria > other Gammaproteobacteria > Legionella)
Derived from the reference map by orthology, which does not show that the pathway is active here.

## Genes
  LPE509_02744: Phosphocarrier protein, nitrogen regulation associated [K02784]

The pathway described above: Phosphotransferase system (PTS) - Legionella pneumophila subsp. pneumophila LPE509
KEGG pathway lpu02060
Class: Environmental Information Processing > Membrane transport
